ReBMGly (HelgeMonsson/MasterThesis): Intracellular demand
Organism: Escherichia coli str. K-12 substr. MG1655
6 reactions.
The model file names no subsystems; reactions are grouped by the subsystem or pathway that their identifiers have in BiGG, VMH, KEGG or MetaCyc, so a group may be only a fragment of its pathway.

Boundary reactions, cytosol, leaves the system: P-Cresol; 5'-deoxyribose; Aminoacetaldehyde; S-Adenosyl-4-methylthio-2-oxobutanoate; (2R,4S)-2-methyl-2,3,3,4-tetrahydroxytetrahydrofuran; Oxamate.